Path2Models BMID000000140851: Alanine, aspartate and glutamate metabolism
Organism: Bacillus amyloliquefaciens (strain FZB42)
31 reactions and 64 genes.
The model assigns no subsystems; reactions are grouped by the KEGG pathway of their KEGG reaction, so a group may be only a fragment of its pathway. Arrows are two-way because the pipeline did not curate directions.

reaction | equation | compartment | EC | gene rule | PMID
5-phosphoribosylamine:diphosphate phospho-alpha-D-ribosyltransferase (glutamate-amidating) | H2O + L-glutamine zwitterion + 5-phosphoribosyl diphosphate <=> diphosphate(3-) + 5-phosphonato-D-ribosylaminium(1-) + L-glutamate | intracellular | 2.4.2.14 | purF [RBAM_006910] or MetaCyc_GCM4_689_MONOMER | -
hydrogen-carbonate:L-glutamine amido-ligase (ADP-forming, carbamate-phosphorylating) | H2O + 2 ATP + L-glutamine zwitterion + bicarbonate <=> 2 H(+) + carbamoyl phosphate(2-) + 2 ADP + L-glutamate + phosphate | intracellular | 6.3.5.5 | RBAM_RS05690 [RBAM_011230] or carB [RBAM_011240] or RBAM_RS07740 [RBAM_015340] or carB [RBAM_015350] or MetaCyc_GCM4_1121_MONOMER or MetaCyc_GCM4_1122_MONOMER or MetaCyc_GCM4_1532_MONOMER or MetaCyc_GCM4_1533_MONOMER | -
carbamoyl-phosphate:L-aspartate carbamoyltransferase | H(+) + N-carbamoyl-L-aspartate(2-) + phosphate <=> carbamoyl phosphate(2-) + L-aspartate(1-) | intracellular | 2.1.3.2 | RBAM_RS07730 [RBAM_015320] or MetaCyc_GCM4_1530_MONOMER | -
IMP:L-aspartate ligase (GDP-forming) | H(+) + IMP(2-) + L-aspartate(1-) + GTP <=> 2 H(+) + GDP(2-) + N(6)-(1,2-dicarboxylatoethyl)-AMP(4-) + phosphate | intracellular | 6.3.4.4 | purA [RBAM_037450] or MetaCyc_GCM4_3742_MONOMER | -
N6-(1,2-dicarboxyethyl)AMP AMP-lyase (fumarate-forming) | AMP + fumarate(2-) <=> N(6)-(1,2-dicarboxylatoethyl)-AMP(4-) | intracellular | 4.3.2.2 | purB [RBAM_006860] or MetaCyc_GCM4_684_MONOMER | -
L-aspartate:L-glutamine amido-ligase (AMP-forming) | H2O + ATP + L-glutamine zwitterion + L-aspartate(1-) <=> H(+) + diphosphate(3-) + AMP + L-asparagine zwitterion + L-glutamate | intracellular | 6.3.5.4 | asnB [RBAM_010950] or asnB [RBAM_027560] or RBAM_RS01510 [RBAM_003000] or RBAM_RS10965 [RBAM_021710] or gltD [RBAM_018610] or gltB [RBAM_018620] or MetaCyc_GCM4_1093_MONOMER or MetaCyc_GCM4_2754_MONOMER | -
L-Asparagine amidohydrolase | NH4(+) + L-aspartate(1-) <=> L-asparagine zwitterion + H2O | intracellular | 3.5.1.1, 3.5.1.38, 3.5.5.4 | RBAM_RS01510 [RBAM_003000] or RBAM_RS10965 [RBAM_021710] or asnB [RBAM_010950] or asnB [RBAM_027560] or MetaCyc_GCM4_298_MONOMER or MetaCyc_GCM4_2169_MONOMER | -
L-aspartate:ammonia ligase (AMP-forming) | H(+) + diphosphate(3-) + AMP + L-asparagine zwitterion <=> NH4(+) + ATP + L-aspartate(1-) | intracellular | 6.3.1.1, 6.3.5.4 | RBAM_RS01510 [RBAM_003000] or asnB [RBAM_010950] or RBAM_RS10965 [RBAM_021710] or asnB [RBAM_027560] or MetaCyc_GCM4_1093_MONOMER or MetaCyc_GCM4_2754_MONOMER | -
aspartate racemase | D-aspartate(1-) <=> L-aspartate(1-) | intracellular | 5.1.1.13 | RBAM_RS02765 [RBAM_005490] | -
L-Aspartic acid:oxygen oxidoreductase (deaminating) | H2O + dioxygen + L-aspartate(1-) <=> NH4(+) + hydrogen peroxide + oxaloacetate | intracellular | 1.4.3.15, 1.4.3.16, 1.4.3.2 | nadB [RBAM_024920] | -
L-Aspartate ammonia-lyase | NH4(+) + fumarate(2-) <=> L-aspartate(1-) | intracellular | 3.5.1.38, 4.3.1.1 | aspA [RBAM_021700] or MetaCyc_GCM4_2168_MONOMER | -
L-Aspartate:2-oxoglutarate aminotransferase | oxaloacetate + L-glutamate <=> 2-oxoglutarate + L-aspartate(1-) | intracellular | 2.6.1.1 | RBAM_RS04955 [RBAM_009800] or RBAM_RS10365 [RBAM_020520] or MetaCyc_GCM4_978_MONOMER or MetaCyc_GCM4_1334_MONOMER or MetaCyc_GCM4_2050_MONOMER | -
L-Glutamate:NADP+ oxidoreductase (transaminating) | H(+) + 2-oxoglutarate + L-glutamine zwitterion + NADPH <=> NADP(+) + 2 L-glutamate | intracellular | 1.4.1.13 | gltD [RBAM_018610] or gltB [RBAM_018620] or RBAM_RS04955 [RBAM_009800] or RBAM_RS10365 [RBAM_020520] or gudB [RBAM_021110] or RBAM_RS17690 [RBAM_034990] or asnB [RBAM_010950] or asnB [RBAM_027560] or MetaCyc_GCM4_1859_MONOMER or MetaCyc_GCM4_1860_MONOMER | -
L-glutamate:NAD+ oxidoreductase (transaminating) | H(+) + NADH(2-) + 2-oxoglutarate + L-glutamine zwitterion <=> NAD(+) + 2 L-glutamate | intracellular | 1.4.1.14 | gltD [RBAM_018610] or gltB [RBAM_018620] or RBAM_RS04955 [RBAM_009800] or RBAM_RS10365 [RBAM_020520] or gudB [RBAM_021110] or RBAM_RS17690 [RBAM_034990] or asnB [RBAM_010950] or asnB [RBAM_027560] | -
L-glutamate:NAD+ oxidoreductase (deaminating) | H2O + NAD(+) + L-glutamate <=> H(+) + NADH(2-) + NH4(+) + 2-oxoglutarate | intracellular | 1.4.1.2, 1.4.1.3, 1.4.1.4 | gudB [RBAM_021110] or RBAM_RS17690 [RBAM_034990] or RBAM_RS04955 [RBAM_009800] or gltD [RBAM_018610] or gltB [RBAM_018620] or RBAM_RS10365 [RBAM_020520] or MetaCyc_GCM4_2109_MONOMER | -
4-aminobutanoate:2-oxoglutarate aminotransferase | 4-oxobutanoate + L-glutamate <=> 4-aminobutanoate + 2-oxoglutarate | intracellular | 2.6.1.19 | RBAM_RS01020 [RBAM_002040] or gabT [RBAM_004150] or MetaCyc_GCM4_202_MONOMER or MetaCyc_GCM4_413_MONOMER | -
4-aminobutyrate transaminase (pyruvate dependent) | 4-oxobutanoate + L-alanine zwitterion <=> 4-aminobutanoate + pyruvate | intracellular | 2.6.1.-, 2.6.1.96 | RBAM_RS01020 [RBAM_002040] or gabT [RBAM_004150] | -
L-Alanine:NAD+ oxidoreductase (deaminating) | H2O + L-alanine zwitterion + NAD(+) <=> H(+) + NADH(2-) + NH4(+) + pyruvate | intracellular | 1.4.1.1 | ald [RBAM_028980] or MetaCyc_GCM4_2896_MONOMER | -
Succinate-semialdehyde:NAD+ oxidoreductase | 2 H(+) + NADH(2-) + succinate(2-) <=> 4-oxobutanoate + H2O + NAD(+) | intracellular | 1.2.1.16, 1.2.1.24 | gabD [RBAM_004160] or MetaCyc_GCM4_414_MONOMER | -
(S)-1-pyrroline-5-carboxylate:NAD+ oxidoreductase | 2 H2O + (S)-1-pyrroline-5-carboxylate + NAD(+) <=> H(+) + NADH(2-) + L-glutamate | intracellular | 1.5.1.-, 1.5.1.12 | pruA [RBAM_003450] or pruA [RBAM_034980] | -
L-Glutamate:ammonia ligase (ADP-forming) | H(+) + L-glutamine zwitterion + ADP + phosphate <=> NH4(+) + ATP + L-glutamate | intracellular | 6.3.1.2 | glnA [RBAM_017260] or RBAM_RS01410 [RBAM_002800] or glsA [RBAM_014690] or MetaCyc_GCM4_1724_MONOMER | -
L-Glutamine amidohydrolase | H2O + L-glutamine zwitterion <=> NH4(+) + L-glutamate | intracellular | 1.4.1.13, 1.4.7.1, 3.5.1.2, 3.5.1.38, 4.3.3.6, 6.3.5.4, 6.3.5.5 | RBAM_RS01410 [RBAM_002800] or glsA [RBAM_014690] or glnA [RBAM_017260] or MetaCyc_GCM4_14_MONOMER or MetaCyc_GCM4_278_MONOMER or MetaCyc_GCM4_1093_MONOMER or MetaCyc_GCM4_1121_MONOMER or MetaCyc_GCM4_1122_MONOMER or MetaCyc_GCM4_1467_MONOMER or MetaCyc_GCM4_1532_MONOMER or MetaCyc_GCM4_1533_MONOMER or MetaCyc_GCM4_1859_MONOMER or MetaCyc_GCM4_1860_MONOMER or MetaCyc_GCM4_2754_MONOMER | -
(S)-1-pyrroline-5-carboxylate:NADP+ oxidoreductase | 2 H2O + (S)-1-pyrroline-5-carboxylate + NADP(+) <=> H(+) + NADPH + L-glutamate | intracellular | 1.5.1.12 | pruA [RBAM_003450] or pruA [RBAM_034980] or MetaCyc_GCM4_343_MONOMER or MetaCyc_GCM4_3495_MONOMER | -
L-glutamine:D-fructose-6-phosphate isomerase (deaminating) | L-glutamine zwitterion + beta-D-fructofuranose 6-phosphate(2-) <=> 2-ammonio-2-deoxy-D-glucopyranose 6-phosphate(1-) + L-glutamate | intracellular | 2.6.1.16 | glmS [RBAM_002320] or RBAM_RS04995 [RBAM_009880] or nagB [RBAM_032210] or MetaCyc_GCM4_230_MONOMER | -
L-Glutamate:NADP+ oxidoreductase (deaminating) | H2O + NADP(+) + L-glutamate <=> H(+) + NH4(+) + 2-oxoglutarate + NADPH | intracellular | 1.4.1.13, 1.4.1.2, 1.4.1.3, 1.4.1.4 | RBAM_RS04955 [RBAM_009800] or gltD [RBAM_018610] or gltB [RBAM_018620] or RBAM_RS10365 [RBAM_020520] or gudB [RBAM_021110] or RBAM_RS17690 [RBAM_034990] or MetaCyc_GCM4_1859_MONOMER or MetaCyc_GCM4_1860_MONOMER | -
L-Alanine:2-oxoglutarate aminotransferase | pyruvate + L-glutamate <=> 2-oxoglutarate + L-alanine zwitterion | intracellular | 2.6.1.2 | ald [RBAM_028980] or RBAM_RS04955 [RBAM_009800] or RBAM_RS10365 [RBAM_020520] | -
L-Alanine:glyoxylate aminotransferase | pyruvate + glycine <=> L-alanine zwitterion + glyoxylate | intracellular | 2.6.1.44 | ald [RBAM_028980] | -
L-alanine:oxaloacetate aminotransferase | pyruvate + L-aspartate(1-) <=> L-alanine zwitterion + oxaloacetate | intracellular | 2.6.1.12 | ald [RBAM_028980] | -
Succinate-semialdehyde:NADP+ oxidoreductase | 2 H(+) + succinate(2-) + NADPH <=> 4-oxobutanoate + H2O + NADP(+) | intracellular | 1.2.1.16, 1.2.1.79 | gabD [RBAM_004160] or MetaCyc_GCM4_414_MONOMER | -
L-Citrulline:L-aspartate ligase (AMP-forming) | H(+) + diphosphate(3-) + AMP + (N(omega)-L-arginino)succinate(1-) <=> L-citrulline zwitterion + ATP + L-aspartate(1-) | intracellular | 6.3.4.5 | RBAM_RS13345 [RBAM_026380] or MetaCyc_GCM4_2636_MONOMER | -
2-(Nomega-L-arginino)succinate arginine-lyase (fumarate-forming) | L-argininium(1+) + fumarate(2-) <=> (N(omega)-L-arginino)succinate(1-) | intracellular | 4.3.2.1 | argH [RBAM_026370] or MetaCyc_GCM4_2635_MONOMER | -

Genes: purF, MetaCyc_GCM4_689_MONOMER, purB, MetaCyc_GCM4_684_MONOMER, purA, MetaCyc_GCM4_3742_MONOMER, RBAM_RS05690, carB, RBAM_RS07740, MetaCyc_GCM4_1121_MONOMER, MetaCyc_GCM4_1122_MONOMER, MetaCyc_GCM4_1532_MONOMER, MetaCyc_GCM4_1533_MONOMER, RBAM_RS07730, MetaCyc_GCM4_1530_MONOMER, asnB, RBAM_RS01510, RBAM_RS10965, gltD, gltB, MetaCyc_GCM4_1093_MONOMER, MetaCyc_GCM4_2754_MONOMER, MetaCyc_GCM4_298_MONOMER, MetaCyc_GCM4_2169_MONOMER, RBAM_RS02765, nadB, RBAM_RS04955, RBAM_RS10365, MetaCyc_GCM4_978_MONOMER, MetaCyc_GCM4_1334_MONOMER, MetaCyc_GCM4_2050_MONOMER, RBAM_RS13345, MetaCyc_GCM4_2636_MONOMER, aspA, MetaCyc_GCM4_2168_MONOMER, argH, MetaCyc_GCM4_2635_MONOMER, ald, MetaCyc_GCM4_2896_MONOMER, gabD, MetaCyc_GCM4_414_MONOMER, gudB, RBAM_RS17690, MetaCyc_GCM4_1859_MONOMER, MetaCyc_GCM4_1860_MONOMER, MetaCyc_GCM4_2109_MONOMER, RBAM_RS01020, gabT, MetaCyc_GCM4_202_MONOMER, MetaCyc_GCM4_413_MONOMER, glnA, RBAM_RS01410, glsA, MetaCyc_GCM4_1724_MONOMER, MetaCyc_GCM4_14_MONOMER, MetaCyc_GCM4_278_MONOMER, MetaCyc_GCM4_1467_MONOMER, pruA, MetaCyc_GCM4_343_MONOMER, MetaCyc_GCM4_3495_MONOMER, glmS, RBAM_RS04995, nagB, MetaCyc_GCM4_230_MONOMER